Cardiolipin Biosynthesis CL(22:5(4Z,7Z,10Z,13Z,16Z)/22:5(7Z,10Z,13Z,16Z,19Z)/18:0/22:5(4Z,7Z,10Z,13Z,16Z)) (SMP0255219)

Organism: Homo sapiens
Category: Metabolite Pathway / Metabolic

Reactions among these elements
1. Dihydroxyacetone phosphate + NADH => Glycerol 3-phosphate + NAD; catalysed by Glycerol-3-phosphate dehydrogenase [NAD(+)], cytoplasmic (GPD1)
2. Osbondoyl-CoA + Glycerol 3-phosphate => Coenzyme A + LysoPA(22:5(4Z,7Z,10Z,13Z,16Z)/0:0); catalysed by Glycerol-3-phosphate acyltransferase (GPAM)
3. LysoPA(22:5(4Z,7Z,10Z,13Z,16Z)/0:0) + Clupanodonoyl-CoA => PA(22:5(4Z,7Z,10Z,13Z,16Z)/22:5(7Z,10Z,13Z,16Z,19Z)) + Coenzyme A; catalysed by 1-Acyl-sn-glycerol-3-phosphate acyltransferase epsilon (AGPAT5)
4. Cytidine triphosphate + PA(22:5(4Z,7Z,10Z,13Z,16Z)/22:5(7Z,10Z,13Z,16Z,19Z)) => Pyrophosphate + CDP-DG(22:5(4Z,7Z,10Z,13Z,16Z)/22:5(7Z,10Z,13Z,16Z,19Z)); catalysed by Phosphatidate cytidylyltransferase 2 (CDS2)
5. CDP-DG(22:5(4Z,7Z,10Z,13Z,16Z)/22:5(7Z,10Z,13Z,16Z,19Z)) + Glycerol 3-phosphate => PGP(22:5(4Z,7Z,10Z,13Z,16Z)/22:5(7Z,10Z,13Z,16Z,19Z)) + Cytidine monophosphate; catalysed by CDP-diacylglycerol--glycerol-3-phosphate 3-phosphatidyltransferase, mitochondrial (PGS1)

Proteins
Glycerol-3-phosphate dehydrogenase [NAD(+)], cytoplasmic (GPD1, P21695); 1-Acyl-sn-glycerol-3-phosphate acyltransferase epsilon (AGPAT5, Q9NUQ2); Phosphatidate cytidylyltransferase 2 (CDS2, O95674); CDP-diacylglycerol--glycerol-3-phosphate 3-phosphatidyltransferase, mitochondrial (PGS1, Q32NB8); Phosphatidylglycerophosphatase and protein-tyrosine phosphatase 1 (PTPMT1, Q8WUK0); Cardiolipin synthase (CRLS1, Q9UJA2); Glycerol-3-phosphate acyltransferase

Genes in the diagram
GPAM

Metabolites
CDP-DG(18:0/22:5(4Z,7Z,10Z,13Z,16Z)); CDP-DG(22:5(4Z,7Z,10Z,13Z,16Z)/22:5(7Z,10Z,13Z,16Z,19Z)); Clupanodonoyl-CoA; Coenzyme A; Cytidine monophosphate; Cytidine triphosphate; Dihydroxyacetone phosphate; Glycerol 3-phosphate; Hydrogen Ion; LysoPA(22:5(4Z,7Z,10Z,13Z,16Z)/0:0); NAD; NADH; Osbondoyl-CoA; PA(22:5(4Z,7Z,10Z,13Z,16Z)/22:5(7Z,10Z,13Z,16Z,19Z)); PG(16:0/16:0); PGP(22:5(4Z,7Z,10Z,13Z,16Z)/22:5(7Z,10Z,13Z,16Z,19Z)); Phosphate; Pyrophosphate; Water

Summary
Cardiolipin (CL) is an important component of the inner mitochondrial membrane where it constitutes about 20% of the total lipid composition. It is essential for the optimal function of numerous enzymes that are involved in mitochondrial energy metabolism (Wikipedia). Cardiolipin biosynthesis occurs mainly in the mitochondria, but there also exists an alternative synthesis route for CDP-diacylglycerol that takes place in the endoplasmic reticulum. This second route may supplement this pathway. All membrane-localized enzymes are coloured dark green in the image. First, dihydroxyacetone phosphate (or glycerone phosphate) from glycolysis is used by the cytosolic enzyme glycerol-3-phosphate dehydrogenase [NAD(+)] to synthesize sn-glycerol 3-phosphate. Second, the mitochondrial outer membrane enzyme glycerol-3-phosphate acyltransferase esterifies an acyl-group to the sn-1 position of sn-glycerol 3-phosphate to form 1-acyl-sn-glycerol 3-phosphate (lysophosphatidic acid or LPA). Third, the enzyme 1-acyl-sn-glycerol-3-phosphate acyltransferase converts LPA into phosphatidic acid (PA or 1,2-diacyl-sn-glycerol 3-phosphate) by esterifying an acyl-group to the sn-2 position of the glycerol backbone. PA is then transferred to the inner mitochondrial membrane to continue cardiolipin synthesis. Fourth, magnesium-dependent phosphatidate cytidylyltransferase catalyzes the conversion of PA into CDP-diacylglycerol. Fifth, CDP-diacylglycerol--glycerol-3-phosphate 3-phosphatidyltransferase synthesizes phosphatidylglycerophosphate (PGP). Sixth, phosphatidylglycerophosphatase and protein-tyrosine phosphatase dephosphorylates PGP to form phosphatidylglycerol (PG). Last, cardiolipin synthase catalyzes the synthesis of cardiolipin by transferring a phosphatidyl group from a second CDP-diacylglycerol to PG. It requires a divalent metal cation cofactor.

References
PMID 16678169, PMID 21173190, PMID 22409430, PMID 18238778, PMID 24549054, PMID 7772607, PMID 14702039, PMID 17974005